Path2Models BMID000000141324: Sulfur metabolism
Organism: Salmonella paratyphi A (strain AKU_12601)
14 reactions and 25 genes.
The model assigns no subsystems; reactions are grouped by the KEGG pathway of their KEGG reaction, so a group may be only a fragment of its pathway. Arrows are two-way because the pipeline did not curate directions.

1. O3-acetyl-L-serine:hydrogen-sulfide 2-amino-2-carboxyethyltransferase (MNXR30965_i), EC 2.5.1.47, 2.5.1.49, 2.5.1.65, 4.2.99.8
   acetate + L-cysteine zwitterion <-> O-acetyl-L-serine zwitterion + hydrogen sulfide  (intracellular)
   Genes: SSPA0400 or SSPA0408 or SSPA2106 or MetaCyc_GH9O_512_MONOMER or MetaCyc_GH9O_524_MONOMER

2. acetyl-CoA:L-serine O-acetyltransferase (MNXR4808_i), EC 2.3.1.30
   CoA + O-acetyl-L-serine zwitterion <-> acetyl-CoA(4-) + L-serine  (intracellular)
   Genes: SSPA3314 or MetaCyc_GH9O_4585_MONOMER

3. O4-succinyl-L-homoserine:hydrogen sulfide S-(3-amino-3-carboxypropyl)transferase (MNXR32404_i), EC 2.5.1.-, 2.5.1.48, 4.2.99.9
   O-succinyl-L-homoserinate(1-) + hydrogen sulfide <-> homocysteine zwitterion + succinate(2-)  (intracellular)
   Genes: SSPA3670

4. hydrogen-sulfide:NADP+ oxidoreductase (MNXR32737_i), EC 1.8.1.2, 1.8.2.2
   3 H2O + 3 NADP(+) + hydrogen sulfide <-> 3 H(+) + 3 NADPH + HSO(3)(-)  (intracellular)
   Genes: SSPA2612 or SSPA2613 or MetaCyc_GH9O_3647_MONOMER or MetaCyc_GH9O_3648_MONOMER

5. adenosine 3',5'-bisphosphate,sulfite:oxidized-thioredoxin oxidoreductase (3'-phosphoadenosine-5'-phosphosulfate -forming) (MNXR4102_i), EC 1.8.4.8
   H(+) + thioredoxin disulfide + adenosine 3',5'-bisphosphate + HSO(3)(-) <-> thioredoxin + 3'-phosphoadenosine-5'-phosphosulfate  (intracellular)
   Genes: SSPA2611 or MetaCyc_GH9O_3646_MONOMER or MetaCyc_GH9O_3647_MONOMER or MetaCyc_GH9O_3648_MONOMER

6. ATP:adenylylsulfate 3'-phosphotransferase (MNXR513_i), EC 2.7.1.25
   H(+) + 3'-phosphoadenosine-5'-phosphosulfate + ADP <-> adenosine 5'-phosphosulfate + ATP  (intracellular)
   Genes: SSPA2601 or SSPA3922 or MetaCyc_GH9O_3639_MONOMER

7. ATP:sulfate adenylyltransferase (MNXR4764_i), EC 2.7.7.4
   H(+) + ATP + sulfate <-> diphosphate(3-) + adenosine 5'-phosphosulfate  (intracellular)
   Genes: SSPA2602 or SSPA2603 or MetaCyc_GH9O_3640_MONOMER or MetaCyc_GH9O_3641_MONOMER

8. 3'-Phospho-5'-adenylyl sulfate 3'-phosphohydrolase (MNXR966_i), EC 3.1.3.7
   H2O + 3'-phosphoadenosine-5'-phosphosulfate <-> adenosine 5'-phosphosulfate + phosphate  (intracellular)
   Genes: SSPA3922 or SSPA2601

9. ADP:sulfate adenylyltransferase (MNXR4859_i), EC 2.7.7.5
   H(+) + sulfate + ADP <-> adenosine 5'-phosphosulfate + phosphate  (intracellular)
   Genes: SSPA2602 or SSPA2603

10. Adenylylsulfate sulfohydrolase (MNXR5457_i), EC 3.6.2.1
   H2O + adenosine 5'-phosphosulfate <-> 2 H(+) + AMP + sulfate  (intracellular)
   Genes: SSPA2602 or SSPA2603

11. Hydrogen-sulfide:ferredoxin oxidoreductase (MNXR56739_i), EC 1.8.7.1
   8 H(+) + 3 reduced ferredoxin + HSO(3)(-) <-> 3 oxidized ferredoxin + 3 H2O + hydrogen sulfide  (intracellular)
   Genes: SSPA2612 or SSPA2613 or MetaCyc_GH9O_3647_MONOMER or MetaCyc_GH9O_3648_MONOMER

12. hydrogen-sulfide:acceptor oxidoreductase (MNXR56720_i), EC 1.8.99.1
   3 H2O + hydrogen sulfide + an oxidized electron acceptor <-> 6 H(+) + AH2 + HSO(3)(-)  (intracellular)
   Genes: SSPA2612 or SSPA2613 or MetaCyc_GH9O_380_MONOMER or MetaCyc_GH9O_3647_MONOMER or MetaCyc_GH9O_3648_MONOMER

13. thiosulfate:cyanide sulfurtranserase (MNXR1326_i), EC 2.8.1.1
   H(+) + hydrogen cyanide + trioxidosulfanidosulfate(1-) <-> H(+) + isothiocyanic acid + HSO(3)(-)  (intracellular)
   Genes: MetaCyc_GH9O_1569_MONOMER or MetaCyc_GH9O_4369_MONOMER

14. Succinyl-CoA:L-homoserine O-succinyltransferase (MNXR3051_i), EC 2.3.1.46
   CoA + O-succinyl-L-homoserinate(1-) <-> L-homoserine zwitterion + succinyl-CoA(5-)  (intracellular)
   Genes: SSPA3730